Drug metabolism - other enzymes in Gardnerella vaginalis
Subsystem of 2702.191 (emmamglass/bacterialvaginosis_interactions), a genome-scale metabolic model of Gardnerella vaginalis. It holds 7 reactions and 6 genes.
The model file names no subsystems; reactions are grouped by the subsystem or pathway that their identifiers have in BiGG, VMH, KEGG or MetaCyc, so a group may be only a fragment of its pathway.
Gene identifiers with a prefix, such as gvg:HMPREF0421_20441, appear to be sequence matches in KEGG and can belong to other species.

1. 6-Methylthiopurine 5'-Monophosphate Ribonucleotide:Diphosphate Phospho-D-Ribosyltransferase, EC 2.4.2.8
   PRPP + 6-Methylmercaptopurine <-> 6-Methylthioinosine-5'-monophosphate + PPi + H+  (cytosol)
   Genes: gvg:HMPREF0421_20441

2. 6-Thioinosine 5'-Monophosphate:Diphosphate Phospho-D-Ribosyltransferase, EC 2.4.2.8
   Mercaptopurine + PRPP <-> 6-Thioinosine 5'-monophosphate + PPi + H+  (cytosol)
   Genes: gvg:HMPREF0421_20441

3. 6-thioinosine 5'-monophosphate:NAD+ oxidoreductase, EC 1.1.1.205
   H2O + NAD + 6-Thioinosine 5'-monophosphate <-> 6-Thioxanthine 5'-monophosphate + NADH + H+  (cytosol)
   Genes: gvg:HMPREF0421_20803 or gvg:HMPREF0421_20943

4. 6-Thioxanthine 5'-Monophosphate:L-Glutamine Amido-Ligase (Amp-Forming), EC 6.3.5.2
   H2O + ATP + L-Glutamine + 6-Thioxanthine 5'-monophosphate <-> 6-Thioguanosine monophosphate + PPi + AMP + L-Glutamate + 3 H+  (cytosol)
   Genes: gvh:HMPREF9231_0973

5. 6-Thioguanosine Monophosphate:Diphosphate Phospho-D-Ribosyltransferase, EC 2.4.2.8
   Thioguanine + PRPP <-> 6-Thioguanosine monophosphate + PPi + H+  (cytosol)
   Genes: gvg:HMPREF0421_20441

6. 5-fluorouridine:phosphate alpha-D-ribosyltransferase, EC 2.4.2.3
   5-FU + Ribose 1-phosphate -> 5-Fluorouridine + Phosphate  (cytosol)
   Genes: psyt:DSAG12_03462

7. 5'-deoxy-5-fluorocytidine aminohydrolase, EC 3.5.4.5
   5'-Deoxy-5-fluorocytidine + H2O + H+ <-> Doxifluridine + NH3  (cytosol)
   Genes: mcu:HMPREF0573_11778

Genes: gvg:HMPREF0421_20441, psyt:DSAG12_03462, gvg:HMPREF0421_20803, gvg:HMPREF0421_20943, gvh:HMPREF9231_0973, mcu:HMPREF0573_11778